Fatty acid oxidation in an organism or community that the file does not name (part 1 of 3)
Subsystem of Recon2.2_FBC_trimmed_final (PhysiCelldFBA/dfba_sbml_models), a genome-scale metabolic model of an organism or community that the file does not name. It holds 356 reactions and 66 genes.
The model file names no subsystems; reactions are grouped by the subsystem or pathway that their identifiers have in BiGG, VMH, KEGG or MetaCyc, so a group may be only a fragment of its pathway.

1. fatty-acyl-ACP hydrolase
   Dodecanoyl-[acyl-carrier protein] + H2O <-> acyl-carrier protein + dodecanoate + H+  (cytoplasm)
   Genes: HGNC_25625

2. fatty-acyl-ACP hydrolase
   H2O + palmitoyl-[acyl-carrier protein] <-> acyl-carrier protein + H+ + palmitate  (cytoplasm)
   Genes: HGNC_25625 or HGNC_3594

3. fatty-acyl-ACP hydrolase
   H2O + trans-Hexadec-2-enoyl-[acp] <-> acyl-carrier protein + H+ + palmitoleate  (cytoplasm)
   Genes: HGNC_25625

4. (5-Glutamyl)-peptide:amino-acid 5-glutamyltransferase Arachidonic acid metabolism EC:2.3.2.2, EC 3.4.19.14
   H2O + leukotriene C4(2-) <-> L-glutamate(1-) + leukotriene D4  (cytoplasm)
   Genes: HGNC_4250 or HGNC_4251 or HGNC_4260 or HGNC_26891 or HGNC_4259 or HGNC_16437 or HGNC_18596 or HGNC_33426

5. (S)-3-Hydroxyhexadecanoyl-CoA:NAD+ oxidoreductase Fatty acid elongation in mitochondria / Fatty acid metabolism EC:1.1.1.35 EC:1.1.1.211
   (S)-3-hydroxypalmitoyl-CoA(4-) + NAD(1-) -> 3-oxopalmitoyl-CoA(4-) + H+ + NADH(2-)  (peroxisome)
   Genes: HGNC_3247 or HGNC_5213

6. RE0512
   (3S)-3-hydroxylinoleoyl-CoA + NAD(1-) <-> 3-oxolinoleoyl-CoA + H+ + NADH(2-)  (peroxisome)
   Genes: HGNC_3247 or HGNC_5213

7. RE1531
   3-oxolinoleoyl-CoA + coenzyme A(4-) <-> cis,cis-palmito-7,10-dienoyl-CoA + acetyl-CoA(4-)  (peroxisome)
   Genes: HGNC_82

8. RE1517
   cis,cis-palmito-7,10-dienoyl-CoA + FAD <-> trans,cis,cis-2,7,10-hexadecatrienoyl-CoA + FADH2(2-)  (peroxisome)

9. RE1522
   trans,cis,cis-2,7,10-hexadecatrienoyl-CoA + H2O <-> (3S)-3-hydroxy-cis,cis-palmito-7,10-dienoyl-CoA  (peroxisome)
   Genes: HGNC_3247

10. RE1525
   (3S)-3-hydroxy-cis,cis-palmito-7,10-dienoyl-CoA + NAD(1-) <-> 3-oxo-cis,cis-7,10-hexadecadienoyl-CoA + H+ + NADH(2-)  (peroxisome)
   Genes: HGNC_3247 or HGNC_5213

11. RE1532
   3-oxo-cis,cis-7,10-hexadecadienoyl-CoA + coenzyme A(4-) <-> cis,cis-myristo-5,8-dienoyl-CoA + acetyl-CoA(4-)  (peroxisome)
   Genes: HGNC_82

12. RE1518
   cis,cis-myristo-5,8-dienoyl-CoA + FAD <-> trans-2-cis,cis-5,8-tetradecatrienoyl-CoA + FADH2(2-)  (peroxisome)

13. RE1521
   trans-2-cis,cis-5,8-tetradecatrienoyl-CoA + H2O <-> 3(S)-hydroxy-5Z,8Z-tetradecadienoyl-CoA  (peroxisome)
   Genes: HGNC_3247

14. RE1526
   3(S)-hydroxy-5Z,8Z-tetradecadienoyl-CoA + NAD(1-) <-> 3-oxo-cis,cis-5,8-tetradecadienoyl-CoA + H+ + NADH(2-)  (peroxisome)
   Genes: HGNC_3247 or HGNC_5213

15. RE1533
   3-oxo-cis,cis-5,8-tetradecadienoyl-CoA + coenzyme A(4-) + 4 H+ <-> (3Z,6Z)-dodecadienoyl-CoA + acetyl-CoA(4-)  (peroxisome)
   Genes: HGNC_82

16. RE1573
   (3Z,6Z)-dodecadienoyl-CoA <-> (2-trans,6-cis)-dodeca-2,6-dienoyl-CoA  (peroxisome)
   Genes: HGNC_14601 or HGNC_5213

17. RE1520
   H2O + (2-trans,6-cis)-dodeca-2,6-dienoyl-CoA <-> (3S)-3-hydroxydodec-cis-6-enoyl-CoA + 4 H+  (peroxisome)
   Genes: HGNC_3247

18. RE1527
   (3S)-3-hydroxydodec-cis-6-enoyl-CoA + NAD(1-) <-> 3-oxolaur-6-cis-enoyl-CoA + H+ + NADH(2-)  (peroxisome)
   Genes: HGNC_3247 or HGNC_5213

19. RE1534
   3-oxolaur-6-cis-enoyl-CoA + coenzyme A(4-) + 4 H+ <-> acetyl-CoA(4-) + cis-dec-4-enoyl-CoA  (peroxisome)
   Genes: HGNC_82

20. RE2988
   3-oxo-dihomo-gama-linolenoyl-CoA + coenzyme A(4-) <-> acetyl-CoA(4-) + gamma-linolenoyl-CoA(4-)  (peroxisome)
   Genes: HGNC_82

21. RE2989
   3-oxo-6Z,9Z,12Z-octadecatrienoyl-CoA + coenzyme A(4-) <-> 4Z,7Z,10Z-hexadecatrienoyl-CoA + acetyl-CoA(4-)  (peroxisome)
   Genes: HGNC_82

22. RE2994
   4Z,7Z,10Z-hexadecatrienoyl-CoA + dioxygen -> 2E,4Z,7Z,10Z-hexadecatetraenoyl-CoA + hydrogen peroxide  (peroxisome)
   Genes: HGNC_119 or HGNC_120 or HGNC_121

23. RE2993
   2E,4Z,7Z,10Z-hexadecatetraenoyl-CoA + H+ + NADPH(4-) <-> 3Z,7Z,10Z-hexadecatrienoyl-CoA + NADP(3-)  (peroxisome)
   Genes: HGNC_2754

24. RE2992
   3Z,7Z,10Z-hexadecatrienoyl-CoA <-> trans,cis,cis-2,7,10-hexadecatrienoyl-CoA  (peroxisome)
   Genes: HGNC_14601 or HGNC_3247

25. RE2996
   2-trans-cis,cis,cis,cis-4,8,11,14-eicosapentaenoyl-CoA + H+ + NADPH(4-) <-> trans-3-cis-8,11,14-eicosatetraenoyl-CoA + NADP(3-)  (peroxisome)
   Genes: HGNC_2754

26. RE3002
   trans-2-cis,cis,cis-8,11,14-eicosatetraenoyl-CoA <-> trans-3-cis-8,11,14-eicosatetraenoyl-CoA  (peroxisome)
   Genes: HGNC_14601 or HGNC_3247

27. RE2997
   gamma-linolenoyl-CoA(4-) + dioxygen -> 2E,6Z,9Z,12Z-octadecatetraenoyl-CoA + hydrogen peroxide  (peroxisome)
   Genes: HGNC_119 or HGNC_120 or HGNC_121

28. RE2990
   2E,6Z,9Z,12Z-octadecatetraenoyl-CoA + H2O <-> 3(S)-hydroxy-6Z,9Z,12Z-octadecatrienoyl-CoA  (peroxisome)
   Genes: HGNC_3247

29. RE2991
   3(S)-hydroxy-6Z,9Z,12Z-octadecatrienoyl-CoA + NAD(1-) <-> 3-oxo-6Z,9Z,12Z-octadecatrienoyl-CoA + H+ + NADH(2-)  (peroxisome)
   Genes: HGNC_3247 or HGNC_5213

30. RE2987
   3(S)-hydroxy-dihomo-gama-linolenoyl-CoA + NAD(1-) <-> 3-oxo-dihomo-gama-linolenoyl-CoA + H+ + NADH(2-)  (peroxisome)
   Genes: HGNC_3247 or HGNC_5213

31. RE3076
   H2O + NAD(1-) + Pristanal c <-> 2 H+ + NADH(2-) + pristanic acid  (peroxisome)

32. fatty acid activation(C15)x
   ATP(4-) + coenzyme A(4-) + pristanic acid -> AMP(2-) + diphosphate(3-) + pristanoyl-CoA  (peroxisome)
   Genes: HGNC_10996

33. RE3074
   (2R,6S,10S)-pristanate + ATP(4-) + coenzyme A(4-) <-> (2S)-pristanoyl-CoA + AMP(2-) + diphosphate(3-)  (peroxisome)
   Genes: HGNC_10996 or HGNC_16496 or HGNC_16526 or HGNC_3569 or HGNC_3570 or HGNC_3571

34. RE2759
   (2S)-pristanoyl-CoA <-> (2R)-pristanoyl-CoA  (peroxisome)
   Genes: HGNC_451

35. RE3079
   (2R,6S,10S)-pristanate + ATP(4-) + coenzyme A(4-) <-> (2R)-pristanoyl-CoA + AMP(2-) + diphosphate(3-)  (peroxisome)
   Genes: HGNC_10996

36. Beta oxidation of long chain fatty acid
   coenzyme A(4-) + H2O + gamma-linolenoyl-CoA(4-) + NAD(1-) + dioxygen -> acetyl-CoA(4-) + C16:3 fatty acyl-coa, derived from C18:3 + hydrogen peroxide + H+ + NADH(2-)  (peroxisome)
   Genes: (HGNC_10606 and HGNC_119 and (HGNC_3247 or HGNC_5213)) or (HGNC_119 and (HGNC_3247 or HGNC_5213) and HGNC_82)

37. Beta oxidation of long chain fatty acid
   C16:3 fatty acyl-coa, derived from C18:3 + coenzyme A(4-) + H2O + NAD(1-) + NADPH(4-) + dioxygen -> acetyl-CoA(4-) + C14:2 fatty acyl-coa, derived from C18:3 + hydrogen peroxide + NADH(2-) + NADP(3-)  (peroxisome)
   Genes: (HGNC_10606 and HGNC_119 and HGNC_2754 and (HGNC_3247 or HGNC_5213)) or (HGNC_119 and HGNC_2754 and (HGNC_3247 or HGNC_5213) and HGNC_82)

38. Beta oxidation of long chain fatty acid
   C14:2 fatty acyl-coa, derived from C18:3 + coenzyme A(4-) + H2O + NAD(1-) + dioxygen -> acetyl-CoA(4-) + C12:2 fatty acyl-coa, derived from C18:3 + hydrogen peroxide + H+ + NADH(2-)  (peroxisome)
   Genes: (HGNC_10606 and HGNC_119 and (HGNC_3247 or HGNC_5213)) or (HGNC_119 and (HGNC_3247 or HGNC_5213) and HGNC_82)

39. Beta oxidation of long chain fatty acid
   C12:2 fatty acyl-coa, derived from C18:3 + coenzyme A(4-) + H2O + NAD(1-) -> acetyl-CoA(4-) + cis-dec-4-enoyl-CoA + H+ + NADH(2-)  (peroxisome)
   Genes: (HGNC_10606 and (HGNC_3247 or HGNC_5213)) or ((HGNC_3247 or HGNC_5213) and HGNC_82)

40. Beta oxidation of long chain fatty acid
   cis-dec-4-enoyl-CoA + coenzyme A(4-) + H2O + NAD(1-) + NADPH(4-) + dioxygen -> acetyl-CoA(4-) + hydrogen peroxide + NADH(2-) + NADP(3-) + octanoyl-CoA(4-)  (peroxisome)
   Genes: (HGNC_10606 and HGNC_119 and HGNC_2754 and (HGNC_3247 or HGNC_5213)) or (HGNC_119 and HGNC_2754 and (HGNC_3247 or HGNC_5213) and HGNC_82)

41. Octanoyl-CoA:L-carnitine O-octanoyltransferase EC:2.3.1.137
   (R)-carnitine + octanoyl-CoA(4-) -> O-octanoyl-L-carnitine + coenzyme A(4-)  (peroxisome)
   Genes: HGNC_2366

42. Palmitoyl-CoA:L-carnitine O-palmitoyltransferase Fatty acid metabolism EC:2.3.1.21
   O-malonylcarnitine + coenzyme A(4-) -> (R)-carnitine + H+ + malonyl-CoA(5-)  (peroxisome)
   Genes: HGNC_2342 or HGNC_2366

43. Palmitoyl-CoA:L-carnitine O-palmitoyltransferase Fatty acid metabolism EC:2.3.1.21
   (R)-carnitine + linoleoyl-CoA -> coenzyme A(4-) + O-linoelaidylcarnitine  (peroxisome)

44. production of adipoyl carnitine
   adipoyl-CoA + (R)-carnitine <-> adipoyl carnitine + coenzyme A(4-)  (peroxisome)
   Genes: HGNC_2366

45. transport of adipoyl carnitine into cytosol
   adipoyl carnitine [peroxisome] <-> adipoyl carnitine [cytoplasm]
   Genes: HGNC_1421

46. production of adipoylcarnitine
   adipoyl-CoA + (R)-carnitine <-> adipoyl carnitine + coenzyme A(4-)  (cytoplasm)
   Genes: HGNC_18540 or HGNC_2328 or HGNC_2329

47. fatty-acid--CoA ligase
   ATP(4-) + coenzyme A(4-) + (4Z,7Z,10Z,13Z,16Z,19Z)-docosahexaenoate <-> AMP(2-) + docosahexaenoyl-CoA(4-) + diphosphate(3-)  (cytoplasm)
   Genes: HGNC_3569

48. Palmitoyl-CoA:L-carnitine O-palmitoyltransferase Fatty acid metabolism EC:2.3.1.21
   (R)-carnitine + H+ + malonyl-CoA(5-) <-> O-malonylcarnitine + coenzyme A(4-)  (cytoplasm)
   Genes: HGNC_2328 and HGNC_2330

49. EC:6.2.1.3
   ATP(4-) + coenzyme A(4-) + 4 FADH2(2-) + all-cis-octadeca-6,9,12,15-tetraenoic acid -> AMP(2-) + 4 FAD + diphosphate(3-) + stearoyl-CoA(4-)  (cytoplasm)
   Genes: HGNC_10996 or HGNC_16496 or HGNC_16526 or HGNC_24174 or HGNC_3569 or HGNC_3570 or HGNC_3571

50. activation of adipic acid for formation of adipoyl carnitine
   adipic acid + ATP(4-) + coenzyme A(4-) -> adipoyl-CoA + AMP(2-) + diphosphate(3-)  (cytoplasm)

51. carnitine acyltransferase I
   (R)-carnitine + decanoyl-CoA(4-) <-> O-decanoylcarnitine + coenzyme A(4-)  (cytoplasm)
   Genes: HGNC_18540 or HGNC_2328 or HGNC_2329

52. production of sebacoylcarnitine
   (R)-carnitine + sebacoylcoa <-> sebacoyl carnitine + coenzyme A(4-)  (cytoplasm)
   Genes: HGNC_18540 or HGNC_2328 or HGNC_2329

53. transport of sebacoyl carnitine into cytosol
   sebacoyl carnitine [peroxisome] <-> sebacoyl carnitine [cytoplasm]
   Genes: HGNC_1421

54. production of dodecanoylcarnitine
   (R)-carnitine + lauroyl-CoA(4-) <-> coenzyme A(4-) + O-lauroyl-L-carnitine  (cytoplasm)
   Genes: HGNC_18540 or HGNC_2328 or HGNC_2329

55. activation of Dodecanedioic acid
   ATP(4-) + coenzyme A(4-) + dodecanedioic acid -> AMP(2-) + dodecanedioylcoa + 2 H+ + diphosphate(3-)  (cytoplasm)

56. formation of dodecanedioyl carnitine
   dodecanedioylcoa + (R)-carnitine <-> dodecanedioyl carnitine + coenzyme A(4-)  (cytoplasm)
   Genes: HGNC_18540 or HGNC_2328 or HGNC_2329

57. transport of dodecanedioyl carnitine into cytosol
   dodecanedioyl carnitine [peroxisome] <-> dodecanedioyl carnitine [cytoplasm]
   Genes: HGNC_1421

58. production of butyrylcarnitine
   butyryl-CoA(4-) + (R)-carnitine <-> O-butanoylcarnitine + coenzyme A(4-)  (cytoplasm)
   Genes: HGNC_18540 or HGNC_2328 or HGNC_2329

59. production of hexanoylcarnitine
   (R)-carnitine + hexanoyl-CoA(4-) <-> O-hexanoylcarnitine + coenzyme A(4-)  (cytoplasm)
   Genes: HGNC_18540 or HGNC_2328 or HGNC_2329

60. production of octanoylcarnitine
   (R)-carnitine + octanoyl-CoA(4-) <-> O-octanoyl-L-carnitine + coenzyme A(4-)  (cytoplasm)
   Genes: HGNC_18540 or HGNC_2328 or HGNC_2329

61. production of suberylcarnitine
   (R)-carnitine + suberylcoa <-> suberyl carnitine + coenzyme A(4-)  (cytoplasm)
   Genes: HGNC_18540 or HGNC_2328 or HGNC_2329

62. transport of suberyl carnitine into cytosol
   suberyl carnitine [peroxisome] <-> suberyl carnitine [cytoplasm]
   Genes: HGNC_1421

63. activation of docosanoic acid for transport
   ATP(4-) + coenzyme A(4-) + behenate -> AMP(2-) + behenoyl-CoA(4-) + diphosphate(3-)  (cytoplasm)
   Genes: HGNC_24174 or HGNC_29567

64. succ-->C4DCc
   (R)-carnitine + succinyl-CoA(5-) <-> succinyl carnitine + coenzyme A(4-)  (cytoplasm)
   Genes: HGNC_18540 or HGNC_2328 or HGNC_2329

65. transport of succinyl carnitine into cytosol
   succinyl carnitine [peroxisome] <-> succinyl carnitine [cytoplasm]
   Genes: HGNC_1421

66. transport of 11-octadecenoyl carnitine into the mitochondrial matrix
   (R)-carnitine + (11E)-octadecenoyl-CoA(4-) <-> coenzyme A(4-) + 11Z-Octadecenylcarnitine  (cytoplasm)

67. transport of Octadecenoyl-CoA into mitochondrial matrix
   (R)-carnitine + oleoyl-CoA(4-) <-> coenzyme A(4-) + octadecenoyl carnitine (hypothetical, position of double bond unknown)  (cytoplasm)
   Genes: HGNC_18540 or HGNC_2328 or HGNC_2329

68. activation of sebacic acidd
   ATP(4-) + coenzyme A(4-) + sebacic acid -> AMP(2-) + diphosphate(3-) + sebacoylcoa  (cytoplasm)

69. activation of suberic acid for formation of suberyl carnitine
   ATP(4-) + coenzyme A(4-) + suberic acid -> AMP(2-) + diphosphate(3-) + suberylcoa  (cytoplasm)

70. activation of succinate
   ATP(4-) + coenzyme A(4-) + succinate(2-) -> AMP(2-) + diphosphate(3-) + succinyl-CoA(5-)  (cytoplasm)

71. transport of Octadecenoyl-CoA into mitochondrial matrix
   octadecenoyl carnitine (hypothetical, position of double bond unknown) [cytoplasm] <-> octadecenoyl carnitine (hypothetical, position of double bond unknown) [mitochondrion]
   Genes: HGNC_1421

72. transport of Octadecenoyl-CoA into mitochondrial matrix
   coenzyme A(4-) + octadecenoyl carnitine (hypothetical, position of double bond unknown) <-> (R)-carnitine + oleoyl-CoA(4-)  (mitochondrion)
   Genes: HGNC_2330

73. Palmitoyl-CoA:L-carnitine O-palmitoyltransferase Fatty acid metabolism EC:2.3.1.21
   (R)-carnitine + H+ + malonyl-CoA(5-) <-> O-malonylcarnitine + coenzyme A(4-)  (mitochondrion)
   Genes: HGNC_2330 or HGNC_2342

74. fatty acid beta oxidation(C18-->C16)m
   coenzyme A(4-) + FAD + H2O + NAD(1-) + stearoyl-CoA(4-) -> acetyl-CoA(4-) + FADH2(2-) + H+ + NADH(2-) + palmitoyl-CoA(4-)  (mitochondrion)
   Genes: HGNC_88

75. EC:2.3.1.16
   3-oxooleoyl-CoA + coenzyme A(4-) <-> palmitoleoyl-CoA(4-) + acetyl-CoA(4-) + 4 H+  (mitochondrion)
   Genes: HGNC_83 or (HGNC_4801 and HGNC_4803)

76. RE1531
   3-oxolinoleoyl-CoA + coenzyme A(4-) <-> cis,cis-palmito-7,10-dienoyl-CoA + acetyl-CoA(4-)  (mitochondrion)
   Genes: HGNC_4801 or HGNC_4803 or HGNC_83

77. RE1517
   cis,cis-palmito-7,10-dienoyl-CoA + FAD <-> trans,cis,cis-2,7,10-hexadecatrienoyl-CoA + FADH2(2-)  (mitochondrion)
   Genes: HGNC_88

78. RE1522
   trans,cis,cis-2,7,10-hexadecatrienoyl-CoA + H2O <-> (3S)-3-hydroxy-cis,cis-palmito-7,10-dienoyl-CoA  (mitochondrion)
   Genes: HGNC_3151 or HGNC_3247 or HGNC_4801 or HGNC_4803

79. RE1525
   (3S)-3-hydroxy-cis,cis-palmito-7,10-dienoyl-CoA + NAD(1-) <-> 3-oxo-cis,cis-7,10-hexadecadienoyl-CoA + H+ + NADH(2-)  (mitochondrion)
   Genes: HGNC_4799 or HGNC_4800 or (HGNC_4801 and HGNC_4803)

80. RE1532
   3-oxo-cis,cis-7,10-hexadecadienoyl-CoA + coenzyme A(4-) <-> cis,cis-myristo-5,8-dienoyl-CoA + acetyl-CoA(4-)  (mitochondrion)
   Genes: HGNC_4801 or HGNC_4803 or HGNC_83

81. RE1518
   cis,cis-myristo-5,8-dienoyl-CoA + FAD <-> trans-2-cis,cis-5,8-tetradecatrienoyl-CoA + FADH2(2-)  (mitochondrion)
   Genes: HGNC_88

82. RE1521
   trans-2-cis,cis-5,8-tetradecatrienoyl-CoA + H2O <-> 3(S)-hydroxy-5Z,8Z-tetradecadienoyl-CoA  (mitochondrion)
   Genes: HGNC_3151 or HGNC_3247 or HGNC_4801 or HGNC_4803

83. RE1526
   3(S)-hydroxy-5Z,8Z-tetradecadienoyl-CoA + NAD(1-) <-> 3-oxo-cis,cis-5,8-tetradecadienoyl-CoA + H+ + NADH(2-)  (mitochondrion)
   Genes: HGNC_4799 or HGNC_4800 or (HGNC_4801 and HGNC_4803)

84. RE1533
   3-oxo-cis,cis-5,8-tetradecadienoyl-CoA + coenzyme A(4-) + 4 H+ <-> (3Z,6Z)-dodecadienoyl-CoA + acetyl-CoA(4-)  (mitochondrion)
   Genes: HGNC_4801 or HGNC_4803 or HGNC_83

85. RE1573
   (3Z,6Z)-dodecadienoyl-CoA <-> (2-trans,6-cis)-dodeca-2,6-dienoyl-CoA  (mitochondrion)
   Genes: HGNC_14601 or HGNC_2703

86. RE1520
   H2O + (2-trans,6-cis)-dodeca-2,6-dienoyl-CoA <-> (3S)-3-hydroxydodec-cis-6-enoyl-CoA + 4 H+  (mitochondrion)
   Genes: HGNC_3151 or HGNC_3247 or HGNC_4801 or HGNC_4803

87. RE1527
   (3S)-3-hydroxydodec-cis-6-enoyl-CoA + NAD(1-) <-> 3-oxolaur-6-cis-enoyl-CoA + H+ + NADH(2-)  (mitochondrion)
   Genes: HGNC_4799 or HGNC_4800 or (HGNC_4801 and HGNC_4803)

88. RE1534
   3-oxolaur-6-cis-enoyl-CoA + coenzyme A(4-) + 4 H+ <-> acetyl-CoA(4-) + cis-dec-4-enoyl-CoA  (mitochondrion)
   Genes: HGNC_4801 or HGNC_4803 or HGNC_83

89. RE3006
   3-oxo-cis-8-tetradecenoyl-CoA + coenzyme A(4-) <-> cis-6-dodecenoyl-CoA + acetyl-CoA(4-)  (mitochondrion)
   Genes: HGNC_4801 or HGNC_4803 or HGNC_83

90. RE3624
   cis-6-dodecenoyl-CoA + 4 H+ + dioxygen -> hydrogen peroxide + (2-trans,6-cis)-dodeca-2,6-dienoyl-CoA  (mitochondrion)

91. fatty acid beta oxidation trans(C12:2-->C10:1)m
   coenzyme A(4-) + H2O + NAD(1-) + (2-trans,6-cis)-dodeca-2,6-dienoyl-CoA -> acetyl-CoA(4-) + 5 H+ + NADH(2-) + trans4decenoylcoa  (mitochondrion)
   Genes: HGNC_3151 and HGNC_4799 and HGNC_83

92. EC:1.1.1.35
   (S)-3-hydroxyoleyleoyl-CoA + NAD(1-) <-> 3-oxooleoyl-CoA + H+ + NADH(2-)  (mitochondrion)
   Genes: (HGNC_3247 and HGNC_4799 and HGNC_5213) or (HGNC_3247 and HGNC_4800 and HGNC_5213)

93. RE3005
   (3S)-3-hydroxy-cis-8-tetradecenoyl-CoA + NAD(1-) <-> 3-oxo-cis-8-tetradecenoyl-CoA + H+ + NADH(2-)  (mitochondrion)
   Genes: HGNC_3247 or HGNC_4799 or HGNC_4800 or HGNC_5213

94. fatty acid beta oxidation trans(C10:1-->C10:2)m
   FAD + trans4decenoylcoa -> cis2trans4decadienoylcoa + FADH2(2-)  (mitochondrion)
   Genes: HGNC_89

95. fatty acid beta oxidation trans(C10:2-->C10:1)m
   cis2trans4decadienoylcoa + H+ + NADPH(4-) -> trans-dec-3-enoyl-CoA(4-) + NADP(3-)  (mitochondrion)
   Genes: HGNC_2753

96. Beta oxidation fatty acid
   coenzyme A(4-) + trans-dec-3-enoyl-CoA(4-) + H2O + NAD(1-) -> acetyl-CoA(4-) + H+ + NADH(2-) + octanoyl-CoA(4-)  (mitochondrion)
   Genes: (HGNC_14601 and HGNC_4801 and HGNC_4803) or (HGNC_2703 and HGNC_4801 and HGNC_4803)

97. EC:1.3.3.6
   4 H+ + octanoyl-CoA(4-) + coenzyme Q10 -> trans-oct-2-enoyl-CoA + ubiquinol-10  (mitochondrion)
   Genes: HGNC_119 or HGNC_121

98. trans-Oct-2-enoyl-CoA reductase Fatty acid elongation in mitochondria EC:1.3.1.38
   trans-oct-2-enoyl-CoA + NADPH(4-) -> 3 H+ + NADP(3-) + octanoyl-CoA(4-)  (mitochondrion)
   Genes: HGNC_19691

99. RE3001
   trans-2-cis,cis-4,8-tetradecatrienoyl-CoA + H+ + NADPH(4-) <-> trans-3-cis-8-tetradecadienoyl-CoA + NADP(3-)  (mitochondrion)
   Genes: HGNC_2753

100. RE3003
   trans-2-cis-8-tetradecadienoyl-CoA <-> trans-3-cis-8-tetradecadienoyl-CoA  (mitochondrion)
   Genes: HGNC_14601 or HGNC_2703 or HGNC_3247

101. Beta oxidation of med/long chain fatty acid
   coenzyme A(4-) + FAD + H2O + NAD(1-) + octanoyl-CoA(4-) -> acetyl-CoA(4-) + FADH2(2-) + H+ + hexanoyl-CoA(4-) + NADH(2-)  (mitochondrion)
   Genes: (HGNC_4801 and HGNC_4803 and HGNC_88) or (HGNC_4801 and HGNC_4803 and HGNC_89)

102. electron transfer flavoprotein
   Oxidized flavoprotein + FADH2(2-) -> Reduced flavoprotein + FAD  (mitochondrion)
   Genes: HGNC_3481 and HGNC_3482

103. Electron transfer flavoprotein-ubiquinone oxidoreductase
   Reduced flavoprotein + coenzyme Q10 -> Oxidized flavoprotein + ubiquinol-10  (mitochondrion)
   Genes: HGNC_3483

104. long-chain-acyl-CoA dehydrogenase EC:1.3.99.13
   FAD + 4 H+ + oleoyl-CoA(4-) <-> (9Z,11E)-octadecadienoyl-CoA + FADH2(2-)  (mitochondrion)
   Genes: HGNC_88

105. EC:4.2.1.17
   (9Z,11E)-octadecadienoyl-CoA + H2O <-> (S)-3-hydroxyoleyleoyl-CoA  (mitochondrion)
   Genes: HGNC_3151 and HGNC_3247 and HGNC_4801

106. RE1516
   FAD + linoleoyl-CoA <-> trans,cis,cis-2,9,12-octadecatrienoyl-CoA + FADH2(2-)  (mitochondrion)
   Genes: HGNC_88

107. RE1523
   trans,cis,cis-2,9,12-octadecatrienoyl-CoA + H2O <-> (3S)-3-hydroxylinoleoyl-CoA  (mitochondrion)
   Genes: HGNC_3151 or HGNC_3247 or HGNC_4801 or HGNC_4803

108. RE0512
   (3S)-3-hydroxylinoleoyl-CoA + NAD(1-) -> 3-oxolinoleoyl-CoA + H+ + NADH(2-)  (mitochondrion)
   Genes: HGNC_3247 or HGNC_4799 or HGNC_4800 or HGNC_4801 or HGNC_4803 or HGNC_5213

109. EC:1.3.3.6
   4 H+ + hexanoyl-CoA(4-) + coenzyme Q10 -> trans-hex-2-enoyl-CoA + ubiquinol-10  (mitochondrion)
   Genes: HGNC_119 or HGNC_121

110. (S)-Hydroxyhexanoyl-CoA hydro-lyase Fatty acid elongation in mitochondria / Fatty acid metabolism EC:4.2.1.17
   H2O + trans-hex-2-enoyl-CoA -> (S)-3-hydroxyhexanoyl-CoA  (mitochondrion)
   Genes: HGNC_3151 and HGNC_3247 and HGNC_4801

111. (S)-Hydroxyhexanoyl-CoA:NAD+ oxidoreductase Fatty acid elongation in mitochondria / Fatty acid metabolism EC:1.1.1.211 EC:1.1.1.35
   (S)-3-hydroxyhexanoyl-CoA + NAD(1-) -> 3-oxohexanoyl-CoA + H+ + NADH(2-)  (mitochondrion)
   Genes: HGNC_4799 or (HGNC_4801 and HGNC_4803)

112. Acetyl-CoA:acetyl-CoA C-acetyltransferase Fatty acid elongation in mitochondria / Fatty acid metabolism EC:2.3.1.16
   3-oxohexanoyl-CoA + coenzyme A(4-) -> acetyl-CoA(4-) + butyryl-CoA(4-) + 4 H+  (mitochondrion)
   Genes: HGNC_83 or (HGNC_4801 and HGNC_4803)

113. transport of butyryl carnitine in the mitochondrial matrix for final hydrolysis
   O-butanoylcarnitine + coenzyme A(4-) <-> butyryl-CoA(4-) + (R)-carnitine  (mitochondrion)
   Genes: HGNC_2330

114. Facilitated diffusion
   butyryl-CoA(4-) [mitochondrion] + (R)-carnitine [cytoplasm] -> butyryl-CoA(4-) [cytoplasm] + (R)-carnitine [mitochondrion]

115. transport of 11-octadecenoyl carnitine into the mitochondrial matrix
   coenzyme A(4-) + 11Z-Octadecenylcarnitine <-> (R)-carnitine + (11E)-octadecenoyl-CoA(4-)  (mitochondrion)

116. Active transport
   (R)-carnitine [mitochondrion] + propionyl-CoA(4-) [cytoplasm] -> (R)-carnitine [cytoplasm] + propionyl-CoA(4-) [mitochondrion]

117. production of propionylcarnitine
   (R)-carnitine + propionyl-CoA(4-) -> coenzyme A(4-) + O-propanoylcarnitine  (cytoplasm)
   Genes: HGNC_18540 or HGNC_2328 or HGNC_2329

118. fatty acid beta oxidation(C18:1-->C16:1)m
   coenzyme A(4-) + FAD + H2O + NAD(1-) + (11E)-octadecenoyl-CoA(4-) -> acetyl-CoA(4-) + FADH2(2-) + H+ + (E)-hexadec-2-enoyl-CoA(4-) + NADH(2-)  (mitochondrion)
   Genes: HGNC_4801 and HGNC_4803 and HGNC_92

119. fatty acid beta oxidation(C16:1-->C14:1)m
   coenzyme A(4-) + FAD + H2O + (E)-hexadec-2-enoyl-CoA(4-) + NAD(1-) -> acetyl-CoA(4-) + FADH2(2-) + H+ + NADH(2-) + 7-tetradecenoylcoa  (mitochondrion)
   Genes: HGNC_4801 and HGNC_4803 and HGNC_92

120. fatty acid beta oxidation(C14:1-->C12:1)m
   coenzyme A(4-) + FAD + H2O + NAD(1-) + 7-tetradecenoylcoa -> acetyl-CoA(4-) + 5-dodecenoylcoa + FADH2(2-) + H+ + NADH(2-)  (mitochondrion)
   Genes: HGNC_4801 and HGNC_4803 and HGNC_92

121. fatty acid beta oxidation(C12:1-->C10:1)m
   coenzyme A(4-) + 5-dodecenoylcoa + FAD + H2O + NAD(1-) -> acetyl-CoA(4-) + trans-dec-3-enoyl-CoA(4-) + FADH2(2-) + H+ + NADH(2-)  (mitochondrion)
   Genes: HGNC_3151 and HGNC_4799 and HGNC_83 and HGNC_89

122. Beta oxidation fatty acid
   coenzyme A(4-) + H2O + (E)-hexadec-2-enoyl-CoA(4-) + NAD(1-) -> acetyl-CoA(4-) + H+ + NADH(2-) + myristoyl-CoA(4-)  (mitochondrion)
   Genes: HGNC_4801 and HGNC_4803

123. EC:1.3.3.6
   coenzyme Q10 + myristoyl-CoA(4-) -> ubiquinol-10 + trans-tetradec-2-enoyl-CoA(4-)  (mitochondrion)
   Genes: HGNC_119 or HGNC_121

124. trans-Tetradec-2-enoyl-CoA reductase Fatty acid elongation in mitochondria EC:1.3.1.38
   H+ + NADPH(4-) + trans-tetradec-2-enoyl-CoA(4-) -> NADP(3-) + myristoyl-CoA(4-)  (mitochondrion)
   Genes: HGNC_19691

125. fatty acid beta oxidation(C14-->C14OH)m
   FAD + H2O + myristoyl-CoA(4-) -> (S)-3-hydroxytetradecanoyl-CoA(4-) + FADH2(2-)  (mitochondrion)
   Genes: HGNC_4801 and HGNC_92

126. Beta oxidation of long chain fatty acid
   coenzyme A(4-) + FAD + H2O + NAD(1-) + myristoyl-CoA(4-) -> acetyl-CoA(4-) + lauroyl-CoA(4-) + FADH2(2-) + H+ + NADH(2-)  (mitochondrion)
   Genes: (HGNC_21497 and HGNC_4801 and HGNC_4803) or (HGNC_4801 and HGNC_4803 and HGNC_88) or (HGNC_4801 and HGNC_4803 and HGNC_89) or (HGNC_4801 and HGNC_4803 and HGNC_92)

127. EC:1.3.3.6
   lauroyl-CoA(4-) + coenzyme Q10 -> trans-dodec-2-enoyl-CoA(4-) + ubiquinol-10  (mitochondrion)
   Genes: HGNC_119 or HGNC_121

128. fatty acid beta oxidation(C12-->OHC12)m
   lauroyl-CoA(4-) + FAD + H2O -> (S)-3-hydroxylauroyl-CoA(4-) + FADH2(2-)  (mitochondrion)
   Genes: HGNC_3151 and HGNC_89

129. Beta oxidation of long chain fatty acid
   coenzyme A(4-) + lauroyl-CoA(4-) + FAD + H2O + NAD(1-) -> acetyl-CoA(4-) + decanoyl-CoA(4-) + FADH2(2-) + H+ + NADH(2-)  (mitochondrion)
   Genes: (HGNC_4801 and HGNC_4803 and HGNC_88) or (HGNC_4801 and HGNC_4803 and HGNC_89) or (HGNC_4801 and HGNC_4803 and HGNC_92)

130. EC:1.3.3.6
   decanoyl-CoA(4-) + coenzyme Q10 -> trans-dec-2-enoyl-CoA(4-) + ubiquinol-10  (mitochondrion)
   Genes: HGNC_119 or HGNC_121

131. fatty acid beta oxidation(C10:1-->C8)m
   coenzyme A(4-) + trans-dec-2-enoyl-CoA(4-) + H2O + NAD(1-) -> acetyl-CoA(4-) + H+ + NADH(2-) + octanoyl-CoA(4-)  (mitochondrion)
   Genes: HGNC_3151 and HGNC_4799 and HGNC_83

132. fatty acid beta oxidation(C10-->OHC10)m
   decanoyl-CoA(4-) + FAD + H2O -> (S)-3-hydroxydecanoyl-CoA(4-) + FADH2(2-)  (mitochondrion)

133. Beta oxidation of long chain fatty acid
   coenzyme A(4-) + decanoyl-CoA(4-) + FAD + H2O + NAD(1-) -> acetyl-CoA(4-) + FADH2(2-) + H+ + NADH(2-) + octanoyl-CoA(4-)  (mitochondrion)
   Genes: (HGNC_4801 and HGNC_4803 and HGNC_88) or (HGNC_4801 and HGNC_4803 and HGNC_89) or (HGNC_4801 and HGNC_4803 and HGNC_92)

134. (S)-3-Hydroxytetradecanoyl-CoA hydro-lyase Fatty acid elongation in mitochondria / Fatty acid metabolism EC:4.2.1.17
   H2O + trans-tetradec-2-enoyl-CoA(4-) -> (S)-3-hydroxytetradecanoyl-CoA(4-)  (mitochondrion)
   Genes: HGNC_3151 and HGNC_3247 and HGNC_4801

135. Beta oxidation fatty acid
   coenzyme A(4-) + FAD + H2O + NAD(1-) + (11E)-octadecenoyl-CoA(4-) -> acetyl-CoA(4-) + trans-9-octadecenoyl-CoA(4-) + FADH2(2-) + H+ + NADH(2-)  (mitochondrion)
   Genes: (HGNC_21497 and HGNC_4801 and HGNC_4803) or (HGNC_4801 and HGNC_4803 and HGNC_88) or (HGNC_4801 and HGNC_4803 and HGNC_89) or (HGNC_4801 and HGNC_4803 and HGNC_92)

136. Beta oxidation fatty acid
   trans-9-octadecenoyl-CoA(4-) + coenzyme A(4-) + FAD + H2O + NAD(1-) -> acetyl-CoA(4-) + C14:1 fatty acyl-coa, derived from C18:1 + FADH2(2-) + H+ + NADH(2-)  (mitochondrion)
   Genes: (HGNC_21497 and HGNC_4801 and HGNC_4803) or (HGNC_4801 and HGNC_4803 and HGNC_88) or (HGNC_4801 and HGNC_4803 and HGNC_89) or (HGNC_4801 and HGNC_4803 and HGNC_92)

137. Beta oxidation fatty acid
   C14:1 fatty acyl-coa, derived from C18:1 + coenzyme A(4-) + FAD + H2O + NAD(1-) -> acetyl-CoA(4-) + C12:1 fatty acyl-coa, derived from C18:1 + FADH2(2-) + H+ + NADH(2-)  (mitochondrion)
   Genes: (HGNC_21497 and HGNC_4801 and HGNC_4803) or (HGNC_4801 and HGNC_4803 and HGNC_88) or (HGNC_4801 and HGNC_4803 and HGNC_89) or (HGNC_4801 and HGNC_4803 and HGNC_92)

138. Beta oxidation fatty acid
   C12:1 fatty acyl-coa, derived from C18:1 + coenzyme A(4-) + FAD + H2O + NAD(1-) -> acetyl-CoA(4-) + trans-dec-3-enoyl-CoA(4-) + FADH2(2-) + H+ + NADH(2-)  (mitochondrion)
   Genes: (HGNC_4801 and HGNC_4803 and HGNC_88) or (HGNC_4801 and HGNC_4803 and HGNC_89) or (HGNC_4801 and HGNC_4803 and HGNC_92)

139. Beta oxidation of med/long chain fatty acid
   butyryl-CoA(4-) + coenzyme A(4-) + FAD + H2O + NAD(1-) -> 2 acetyl-CoA(4-) + FADH2(2-) + H+ + NADH(2-)  (mitochondrion)
   Genes: (HGNC_4801 and HGNC_4803 and HGNC_88) or (HGNC_4801 and HGNC_4803 and HGNC_89) or (HGNC_4801 and HGNC_4803 and HGNC_90)